Biosynthesis of secondary metabolites - Streptomyces sp. CMC78 (part 1 of 2)
KEGG pathway stcm01110
Organism: Streptomyces sp. CMC78 (Prokaryotes > Bacteria > Actinomycetota > Streptomyces)
Genes are placed on KEGG's reference pathway by orthology. The organism may not use every step.
Only part of this genome's gene assignments is listed here.
Class: Pathway map

[Valine/isoleucine biosynthesis, pyruvate => valine / 2-oxobutanoate => isoleucine (module M00019, complete in this genome)]
(1) Pyruvate <=> (S)-2-Acetolactate. (S)-2-Acetolactate + CO2 <=> 2 Pyruvate (R00226, EC 2.2.1.6). Catalysed by acetolactate synthase I/II/III large subunit: SCMC78_17920; acetolactate synthase I/III small subunit: ilvN (SCMC78_17910).
(2) (S)-2-Acetolactate <=> 3-Hydroxy-3-methyl-2-oxobutanoic acid (R05071, EC 1.1.1.86). Catalysed by ketol-acid reductoisomerase: ilvC (SCMC78_17900).
(3) 3-Hydroxy-3-methyl-2-oxobutanoic acid <=> (R)-2,3-Dihydroxy-3-methylbutanoate. (R)-2,3-Dihydroxy-3-methylbutanoate + NADP+ <=> 3-Hydroxy-3-methyl-2-oxobutanoic acid + NADPH + H+ (R04440, EC 1.1.1.86). Catalysed by ketol-acid reductoisomerase: ilvC.
Alternative to steps 2-3: (S)-2-Acetolactate => (R)-2,3-Dihydroxy-3-methylbutanoate. (R)-2,3-Dihydroxy-3-methylbutanoate + NADP+ <=> (S)-2-Acetolactate + NADPH + H+ (R04439, EC 1.1.1.86). Catalysed by ketol-acid reductoisomerase: ilvC.
(4) (R)-2,3-Dihydroxy-3-methylbutanoate <=> 3-Methyl-2-oxobutanoic acid. (R)-2,3-Dihydroxy-3-methylbutanoate <=> 3-Methyl-2-oxobutanoic acid + H2O (R04441, EC 4.2.1.9). Catalysed by dihydroxy-acid dehydratase: ilvD (SCMC78_41590).
(5) 3-Methyl-2-oxobutanoic acid <=> L-Valine. L-Valine + 2-Oxoglutarate <=> 3-Methyl-2-oxobutanoic acid + L-Glutamate (R01214, EC 2.6.1.42). Catalysed by branched-chain amino acid aminotransferase: SCMC78_17740.
(6) New starting compound: 2-Oxobutanoate <=> (S)-2-Aceto-2-hydroxybutanoate. Pyruvate + 2-Oxobutanoate <=> (S)-2-Aceto-2-hydroxybutanoate + CO2 (R08648, EC 2.2.1.6). Catalysed by acetolactate synthase I/II/III large subunit: SCMC78_17920; acetolactate synthase I/III small subunit: ilvN.
(7) (S)-2-Aceto-2-hydroxybutanoate <=> (R)-3-Hydroxy-3-methyl-2-oxopentanoate (R05069, EC 1.1.1.86). Catalysed by ketol-acid reductoisomerase: ilvC.
(8) (R)-3-Hydroxy-3-methyl-2-oxopentanoate <=> (R)-2,3-Dihydroxy-3-methylpentanoate. (R)-2,3-Dihydroxy-3-methylpentanoate + NADP+ <=> (R)-3-Hydroxy-3-methyl-2-oxopentanoate + NADPH + H+ (R05068, EC 1.1.1.86). Catalysed by ketol-acid reductoisomerase: ilvC.
(9) (R)-2,3-Dihydroxy-3-methylpentanoate <=> (S)-3-Methyl-2-oxopentanoic acid. (R)-2,3-Dihydroxy-3-methylpentanoate <=> (S)-3-Methyl-2-oxopentanoic acid + H2O (R05070, EC 4.2.1.9). Catalysed by dihydroxy-acid dehydratase: ilvD.
(10) (S)-3-Methyl-2-oxopentanoic acid <=> L-Isoleucine. L-Isoleucine + 2-Oxoglutarate <=> (S)-3-Methyl-2-oxopentanoic acid + L-Glutamate (R02199, EC 2.6.1.42). Catalysed by branched-chain amino acid aminotransferase: SCMC78_17740.

[C5 isoprenoid biosynthesis, non-mevalonate pathway (module M00096, complete in this genome)]
(1) D-Glyceraldehyde 3-phosphate + Pyruvate <=> 1-Deoxy-D-xylulose 5-phosphate. Pyruvate + D-Glyceraldehyde 3-phosphate <=> 1-Deoxy-D-xylulose 5-phosphate + CO2 (R05636, EC 2.2.1.7). Catalysed by 1-deoxy-D-xylulose-5-phosphate synthase: dxs (SCMC78_12850).
(2) 1-Deoxy-D-xylulose 5-phosphate <=> 2-C-Methyl-D-erythritol 4-phosphate. 2-C-Methyl-D-erythritol 4-phosphate + NADP+ <=> 1-Deoxy-D-xylulose 5-phosphate + NADPH + H+ (R05688, EC 1.1.1.267). Catalysed by 1-deoxy-D-xylulose-5-phosphate reductoisomerase: dxr (SCMC78_16130).
(3) 2-C-Methyl-D-erythritol 4-phosphate <=> 4-(Cytidine 5'-diphospho)-2-C-methyl-D-erythritol. Reaction R05633.
(4) 4-(Cytidine 5'-diphospho)-2-C-methyl-D-erythritol <=> 2-Phospho-4-(cytidine 5'-diphospho)-2-C-methyl-D-erythritol. 4-(Cytidine 5'-diphospho)-2-C-methyl-D-erythritol + ATP <=> 2-Phospho-4-(cytidine 5'-diphospho)-2-C-methyl-D-erythritol + ADP (R05634, EC 2.7.1.148). Catalysed by 4-diphosphocytidyl-2-C-methyl-D-erythritol kinase: SCMC78_44850.
(5) 2-Phospho-4-(cytidine 5'-diphospho)-2-C-methyl-D-erythritol <=> 2-C-Methyl-D-erythritol 2,4-cyclodiphosphate. 2-Phospho-4-(cytidine 5'-diphospho)-2-C-methyl-D-erythritol <=> 2-C-Methyl-D-erythritol 2,4-cyclodiphosphate + CMP (R05637, EC 4.6.1.12). Catalysed by 2-C-methyl-D-erythritol 2,4-cyclodiphosphate synthase: ispF (SCMC78_40270).
(6) 2-C-Methyl-D-erythritol 2,4-cyclodiphosphate <=> 1-Hydroxy-2-methyl-2-butenyl 4-diphosphate. 2-C-Methyl-D-erythritol 2,4-cyclodiphosphate + 2 Reduced ferredoxin <=> 1-Hydroxy-2-methyl-2-butenyl 4-diphosphate + H2O + 2 Oxidized ferredoxin (R08689, EC 1.17.7.1). Catalysed by (E)-4-hydroxy-3-methylbut-2-enyl-diphosphate synthase: ispG (SCMC78_16110). Alternatively: 1-Hydroxy-2-methyl-2-butenyl 4-diphosphate + H2O + Oxidized flavodoxin <=> 2-C-Methyl-D-erythritol 2,4-cyclodiphosphate + Reduced flavodoxin (R10859, EC 1.17.7.3). Catalysed by (E)-4-hydroxy-3-methylbut-2-enyl-diphosphate synthase: ispG.
(7) 1-Hydroxy-2-methyl-2-butenyl 4-diphosphate <=> Isopentenyl diphosphate. Reaction R05884.
(8) Isopentenyl diphosphate <=> Dimethylallyl diphosphate (R01123, EC 5.3.3.2). Catalysed by isopentenyl-diphosphate Delta-isomerase: idi (SCMC78_06790).

[Histidine biosynthesis, PRPP => histidine (module M00026, complete in this genome)]
(1) 5-Phospho-alpha-D-ribose 1-diphosphate <=> 1-(5-Phospho-D-ribosyl)-ATP. 1-(5-Phospho-D-ribosyl)-ATP + Diphosphate <=> ATP + 5-Phospho-alpha-D-ribose 1-diphosphate (R01071, EC 2.4.2.17). Catalysed by ATP phosphoribosyltransferase: hisG (SCMC78_64610).
(2) 1-(5-Phospho-D-ribosyl)-ATP <=> Phosphoribosyl-AMP. Reaction R04035.
(3) Phosphoribosyl-AMP <=> 5-(5-Phospho-D-ribosylaminoformimino)-1-(5-phosphoribosyl)-imidazole-4-carboxamide. Phosphoribosyl-AMP + H2O <=> 5-(5-Phospho-D-ribosylaminoformimino)-1-(5-phosphoribosyl)-imidazole-4-carboxamide (R04037, EC 3.5.4.19). Catalysed by phosphoribosyl-AMP cyclohydrolase: hisI (SCMC78_57240).
(4) 5-(5-Phospho-D-ribosylaminoformimino)-1-(5-phosphoribosyl)-imidazole-4-carboxamide <=> N-(5'-Phospho-D-1'-ribulosylformimino)-5-amino-1-(5''-phospho-D-ribosyl)-4-imidazolecarboxamide. Reaction R04640.
(5) N-(5'-Phospho-D-1'-ribulosylformimino)-5-amino-1-(5''-phospho-D-ribosyl)-4-imidazolecarboxamide <=> D-erythro-1-(Imidazol-4-yl)glycerol 3-phosphate. N-(5'-Phospho-D-1'-ribulosylformimino)-5-amino-1-(5''-phospho-D-ribosyl)-4-imidazolecarboxamide + L-Glutamine <=> D-erythro-1-(Imidazol-4-yl)glycerol 3-phosphate + 1-(5'-Phosphoribosyl)-5-amino-4-imidazolecarboxamide + L-Glutamate (R04558, EC 4.3.2.10). Catalysed by imidazole glycerol-phosphate synthase subunit HisF: hisF (SCMC78_57170); imidazole glycerol-phosphate synthase subunit HisH: hisH (SCMC78_57140).
(6) D-erythro-1-(Imidazol-4-yl)glycerol 3-phosphate <=> 3-(Imidazol-4-yl)-2-oxopropyl phosphate. Reaction R03457.
(7) 3-(Imidazol-4-yl)-2-oxopropyl phosphate <=> L-Histidinol phosphate. Reaction R03243.
(8) L-Histidinol phosphate <=> L-Histidinol. L-Histidinol phosphate + H2O <=> L-Histidinol + Orthophosphate (R03013, EC 3.1.3.15). Catalysed by histidinol-phosphatase: hisN (SCMC78_21310).
(9) L-Histidinol <=> L-Histidinal. L-Histidinol + NAD+ <=> L-Histidinal + NADH + H+ (R03012, EC 1.1.1.23). Catalysed by histidinol dehydrogenase: hisD (SCMC78_57100).
(10) L-Histidinal <=> L-Histidine. L-Histidinal + H2O + NAD+ <=> L-Histidine + NADH + H+ (R01163, EC 1.1.1.23). Catalysed by histidinol dehydrogenase: hisD.

[Heme biosynthesis, plants and bacteria, glutamate => heme (module M00121, complete in this genome)]
(1) L-Glutamate <=> L-Glutamyl-tRNA(Glu). tRNA(Glu) + L-Glutamate + ATP <=> L-Glutamyl-tRNA(Glu) + Diphosphate + AMP (R05578, EC 6.1.1.17). Catalysed by glutamyl-tRNA synthetase: gltX (SCMC78_17150).
(2) L-Glutamyl-tRNA(Glu) <=> (S)-4-Amino-5-oxopentanoate. Reaction R04109.
(3) (S)-4-Amino-5-oxopentanoate <=> 5-Aminolevulinate. Reaction R02272.
(4) 5-Aminolevulinate <=> Porphobilinogen. 2 5-Aminolevulinate <=> Porphobilinogen + 2 H2O (R00036, EC 4.2.1.24). Catalysed by porphobilinogen synthase: hemB (SCMC78_41810).
(5) Porphobilinogen <=> Hydroxymethylbilane. 4 Porphobilinogen + H2O <=> Hydroxymethylbilane + 4 Ammonia (R00084, EC 2.5.1.61). Catalysed by hydroxymethylbilane synthase: hemC_1 (SCMC78_37780), hemC_2 (SCMC78_41790).
(6) Hydroxymethylbilane <=> Uroporphyrinogen III. Reaction R03165.
(7) Uroporphyrinogen III <=> Coproporphyrinogen III. Uroporphyrinogen III <=> Coproporphyrinogen III + 4 CO2 (R03197, EC 4.1.1.37). Catalysed by uroporphyrinogen decarboxylase: hemE (SCMC78_12750).
(8) Coproporphyrinogen III <=> Protoporphyrinogen IX. Reaction R03220 or R06895.
(9) Protoporphyrinogen IX <=> Protoporphyrin. Protoporphyrinogen IX + 3 Oxygen <=> Protoporphyrin + 3 Hydrogen peroxide (R03222, EC 1.3.3.4). Catalysed by protoporphyrinogen/coproporphyrinogen III oxidase: hemG (SCMC78_12720).
(10) Protoporphyrin <=> Heme. Reaction R00310.

[Ornithine-ammonia cycle (module M00978, complete in this genome)]
(1) Ammonia <=> L-Glutamine. ATP + L-Glutamate + Ammonia <=> ADP + Orthophosphate + L-Glutamine (R00253, EC 6.3.1.2). Catalysed by glutamine synthetase: glnA_1 (SCMC78_54990), SCMC78_55390, glnA_2 (SCMC78_55540), glnA4 (SCMC78_69180).
(2) L-Glutamine <=> Carbamoyl phosphate. 2 ATP + L-Glutamine + HCO3- + H2O <=> 2 ADP + Orthophosphate + L-Glutamate + Carbamoyl phosphate (R00575, EC 6.3.5.5). Catalysed by carbamoyl-phosphate synthase large subunit: carB (SCMC78_64280); carbamoyl-phosphate synthase small subunit: carA (SCMC78_64270).
(3) Carbamoyl phosphate <=> L-Citrulline. Carbamoyl phosphate + L-Ornithine <=> Orthophosphate + L-Citrulline (R01398, EC 2.1.3.3). Catalysed by ornithine carbamoyltransferase: argF (SCMC78_13700).
(4) L-Citrulline <=> N-(L-Arginino)succinate. Reaction R01954.
(5) N-(L-Arginino)succinate <=> L-Arginine. N-(L-Arginino)succinate <=> Fumarate + L-Arginine (R01086, EC 4.3.2.1). Catalysed by argininosuccinate lyase: argH_1 (SCMC78_36640), argH_2 (SCMC78_63390).
(6) L-Arginine <=> CO2 + Ammonia. Reaction R13308.

[C10-C20 isoprenoid biosynthesis, bacteria (module M00364, complete in this genome)]
(1) Dimethylallyl diphosphate + Isopentenyl diphosphate <=> Geranyl diphosphate. Dimethylallyl diphosphate + Isopentenyl diphosphate <=> Diphosphate + Geranyl diphosphate (R01658, EC 2.5.1.1). Catalysed by geranylgeranyl diphosphate synthase, type I: SCMC78_06640.
(2) Geranyl diphosphate + Isopentenyl diphosphate <=> trans,trans-Farnesyl diphosphate. Geranyl diphosphate + Isopentenyl diphosphate <=> Diphosphate + trans,trans-Farnesyl diphosphate (R02003, EC 2.5.1.10). Catalysed by geranylgeranyl diphosphate synthase, type I: SCMC78_06640.
(3) trans,trans-Farnesyl diphosphate + Isopentenyl diphosphate <=> Geranylgeranyl diphosphate. trans,trans-Farnesyl diphosphate + Isopentenyl diphosphate <=> Diphosphate + Geranylgeranyl diphosphate (R02061, EC 2.5.1.29). Catalysed by geranylgeranyl diphosphate synthase, type I: SCMC78_06640.

[Leucine biosynthesis, 2-oxoisovalerate => 2-oxoisocaproate (module M00432, complete in this genome)]
(1) 3-Methyl-2-oxobutanoic acid + Acetyl-CoA <=> alpha-Isopropylmalate. alpha-Isopropylmalate + CoA <=> Acetyl-CoA + 3-Methyl-2-oxobutanoic acid + H2O (R01213, EC 2.3.3.13). Catalysed by 2-isopropylmalate synthase: cimA (SCMC78_17710), leuA (SCMC78_52050).
(2) alpha-Isopropylmalate <=> (2R,3S)-3-Isopropylmalate. alpha-Isopropylmalate <=> 2-Isopropylmaleate + H2O (R03968, EC 4.2.1.33). Catalysed by 3-isopropylmalate/(R)-2-methylmalate dehydratase large subunit: leuC (SCMC78_17110); 3-isopropylmalate/(R)-2-methylmalate dehydratase small subunit: leuD (SCMC78_17100). Then: (2R,3S)-3-Isopropylmalate <=> 2-Isopropylmaleate + H2O (R04001, EC 4.2.1.33). Catalysed by 3-isopropylmalate/(R)-2-methylmalate dehydratase large subunit: leuC; 3-isopropylmalate/(R)-2-methylmalate dehydratase small subunit: leuD.
(3) (2R,3S)-3-Isopropylmalate => 4-Methyl-2-oxopentanoate. Reaction R04426 then R01652.

[Shikimate pathway, phosphoenolpyruvate + erythrose-4P => chorismate (module M00022, partly present)]
(1) Phosphoenolpyruvate + D-Erythrose 4-phosphate <=> 2-Dehydro-3-deoxy-D-arabino-heptonate 7-phosphate. Phosphoenolpyruvate + D-Erythrose 4-phosphate + H2O <=> 2-Dehydro-3-deoxy-D-arabino-heptonate 7-phosphate + Orthophosphate (R01826, EC 2.5.1.54). Catalysed by 3-deoxy-7-phosphoheptulonate synthase: phzC (SCMC78_55880).
(2) 2-Dehydro-3-deoxy-D-arabino-heptonate 7-phosphate <=> 3-Dehydroquinate. 2-Dehydro-3-deoxy-D-arabino-heptonate 7-phosphate <=> 3-Dehydroquinate + Orthophosphate (R03083, EC 4.2.3.4). Catalysed by shikimate kinase / 3-dehydroquinate synthase: SCMC78_64160.
(3) 3-Dehydroquinate <=> 3-Dehydroshikimate. 3-Dehydroquinate <=> 3-Dehydroshikimate + H2O (R03084, EC 4.2.1.10). Catalysed by 3-dehydroquinate dehydratase II: aroQ (SCMC78_64170).
(4) 3-Dehydroshikimate <=> Shikimate. Reaction R02413.
(5) Shikimate <=> Shikimate 3-phosphate. ATP + Shikimate <=> ADP + Shikimate 3-phosphate (R02412, EC 2.7.1.71). Catalysed by shikimate kinase / 3-dehydroquinate synthase: SCMC78_64160.
(6) Shikimate 3-phosphate <=> 5-O-(1-Carboxyvinyl)-3-phosphoshikimate. Phosphoenolpyruvate + Shikimate 3-phosphate <=> Orthophosphate + 5-O-(1-Carboxyvinyl)-3-phosphoshikimate (R03460, EC 2.5.1.19). Catalysed by 3-phosphoshikimate 1-carboxyvinyltransferase: aroA_1 (SCMC78_16140), aroA_2 (SCMC78_21270).
(7) 5-O-(1-Carboxyvinyl)-3-phosphoshikimate <=> Chorismate. 5-O-(1-Carboxyvinyl)-3-phosphoshikimate <=> Chorismate + Orthophosphate (R01714, EC 4.2.3.5). Catalysed by chorismate synthase: aroC (SCMC78_64150).

[Pyocyanine biosynthesis, chorismate => pyocyanine (module M00835, partly present)]
(1) Chorismate <=> 2-Amino-2-deoxyisochorismate. 2-Amino-2-deoxyisochorismate + L-Glutamate <=> Chorismate + L-Glutamine (R08956, EC 2.6.1.86). Catalysed by 2-amino-4-deoxychorismate synthase: phzE (SCMC78_55860).
(2) 2-Amino-2-deoxyisochorismate <=> (5S,6S)-6-Amino-5-hydroxycyclohexa-1,3-diene-1-carboxylate. 2-Amino-2-deoxyisochorismate + H2O <=> (5S,6S)-6-Amino-5-hydroxycyclohexa-1,3-diene-1-carboxylate + Pyruvate (R11463, EC 3.3.2.15). Catalysed by trans-2,3-dihydro-3-hydroxyanthranilic acid synthase: phzD (SCMC78_55870).
(3) (5S,6S)-6-Amino-5-hydroxycyclohexa-1,3-diene-1-carboxylate <=> (1R,6S)-6-Amino-5-oxocyclohex-2-ene-1-carboxylate (R09707, EC 5.3.3.17). Catalysed by trans-2,3-dihydro-3-hydroxyanthranilate isomerase: phzF (SCMC78_55850).
(4) (1R,6S)-6-Amino-5-oxocyclohex-2-ene-1-carboxylate <=> (1R,5aS,6R)-4a-Hydroxy-1,4,4a,5,5a,6,9,10a-octahydrophenazine-1,6-dicarboxylate. 2 (1R,6S)-6-Amino-5-oxocyclohex-2-ene-1-carboxylate <=> (1R,5aS,6R)-4a-Hydroxy-1,4,4a,5,5a,6,9,10a-octahydrophenazine-1,6-dicarboxylate + H2O (R11568). Catalysed by phenazine biosynthesis protein: phzB (SCMC78_55890).
(5) (1R,5aS,6R)-4a-Hydroxy-1,4,4a,5,5a,6,9,10a-octahydrophenazine-1,6-dicarboxylate <=> (1R,6R)-1,4,5,5a,6,9-Hexahydrophenazine-1,6-dicarboxylate. (1R,5aS,6R)-4a-Hydroxy-1,4,4a,5,5a,6,9,10a-octahydrophenazine-1,6-dicarboxylate <=> (1R,6R)-1,4,5,5a,6,9-Hexahydrophenazine-1,6-dicarboxylate + H2O (R11569). Catalysed by phenazine biosynthesis protein: phzB.
(6) (1R,6R)-1,4,5,5a,6,9-Hexahydrophenazine-1,6-dicarboxylate => (1R,10aS)-1,4,10,10a-Tetrahydrophenazine-1-carboxylate. (1R,6R)-1,4,5,5a,6,9-Hexahydrophenazine-1,6-dicarboxylate + Oxygen <=> (1R,10aS)-1,4,10,10a-Tetrahydrophenazine-1-carboxylate + Hydrogen peroxide + CO2 (R11570). Non-enzymatic.
(7) (1R,10aS)-1,4,10,10a-Tetrahydrophenazine-1-carboxylate <=> (10aS)-10,10a-Dihydrophenazine-1-carboxylate. (1R,10aS)-1,4,10,10a-Tetrahydrophenazine-1-carboxylate + Oxygen <=> (10aS)-10,10a-Dihydrophenazine-1-carboxylate + Hydrogen peroxide (R11491, EC 1.10.3.16). Catalysed by dihydrophenazinedicarboxylate synthase: phzG (SCMC78_55840).
(8) (10aS)-10,10a-Dihydrophenazine-1-carboxylate <=> 5,10-Dihydrophenazine-1-carboxylate (R11576). Non-enzymatic.
(9) 5,10-Dihydrophenazine-1-carboxylate => Phenazine-1-carboxylate. 5,10-Dihydrophenazine-1-carboxylate + Oxygen <=> Phenazine-1-carboxylate + Hydrogen peroxide (R11577). Non-enzymatic.
(10) Phenazine-1-carboxylate <=> 5-Methylphenazine-1-carboxylate. Reaction R11533.
(11) 5-Methylphenazine-1-carboxylate <=> Pyocyanine. Reaction R11346.

[Lysine biosynthesis, DAP aminotransferase pathway, aspartate => lysine (module M00527, partly present)]
(1) L-Aspartate <=> 4-Phospho-L-aspartate. Reaction R00480.
(2) 4-Phospho-L-aspartate <=> L-Aspartate 4-semialdehyde. Reaction R02291.
(3) L-Aspartate 4-semialdehyde <=> (2S,4S)-4-Hydroxy-2,3,4,5-tetrahydrodipicolinate. L-Aspartate 4-semialdehyde + Pyruvate <=> (2S,4S)-4-Hydroxy-2,3,4,5-tetrahydrodipicolinate + H2O (R10147, EC 4.3.3.7). Catalysed by 4-hydroxy-tetrahydrodipicolinate synthase: dapA_2 (SCMC78_58750), SCMC78_68470.
(4) (2S,4S)-4-Hydroxy-2,3,4,5-tetrahydrodipicolinate <=> 2,3,4,5-Tetrahydrodipicolinate. 2,3,4,5-Tetrahydrodipicolinate + NAD+ + H2O <=> (2S,4S)-4-Hydroxy-2,3,4,5-tetrahydrodipicolinate + NADH + H+ (R04198, EC 1.17.1.8). Catalysed by 4-hydroxy-tetrahydrodipicolinate reductase: dapB (SCMC78_15700). Alternatively: 2,3,4,5-Tetrahydrodipicolinate + NADP+ + H2O <=> (2S,4S)-4-Hydroxy-2,3,4,5-tetrahydrodipicolinate + NADPH + H+ (R04199, EC 1.17.1.8). Catalysed by 4-hydroxy-tetrahydrodipicolinate reductase: dapB.
(5) 2,3,4,5-Tetrahydrodipicolinate <=> LL-2,6-Diaminoheptanedioate. Reaction R07613.
(6) LL-2,6-Diaminoheptanedioate <=> meso-2,6-Diaminoheptanedioate (R02735, EC 5.1.1.7). Catalysed by diaminopimelate epimerase: dapF (SCMC78_15210).
(7) meso-2,6-Diaminoheptanedioate <=> L-Lysine. meso-2,6-Diaminoheptanedioate <=> L-Lysine + CO2 (R00451, EC 4.1.1.20). Catalysed by diaminopimelate decarboxylase: lysA (SCMC78_19940), SCMC78_46340.

[Trehalose biosynthesis, D-glucose-1P => trehalose (module M00565, partly present)]
(1) D-Glucose 1-phosphate <=> ADP-glucose. Reaction R00948.
(2) ADP-glucose <=> Amylose. ADP-glucose + Amylose <=> ADP + Amylose (R02421, EC 2.4.1.21). Catalysed by starch synthase: glgA_1 (SCMC78_10990), glgA_2 (SCMC78_11000).
(3) Amylose <=> Starch (R02110, EC 2.4.1.18). Catalysed by 1,4-alpha-glucan branching enzyme: glgB (SCMC78_19040).
(4) Starch <=> Maltodextrin. Starch + n H2O <=> (n+1) Maltodextrin (R11261, EC 3.2.1.68). Catalysed by isoamylase: glgX_1 (SCMC78_11920), glgX_2 (SCMC78_18860).
(5) Maltodextrin <=> 1-alpha-D-[(1->4)-alpha-D-Glucosyl](n-1)-alpha-D-glucopyranoside (R01824, EC 5.4.99.15). Catalysed by (1->4)-alpha-D-glucan 1-alpha-D-glucosylmutase: treY (SCMC78_11930).
(6) 1-alpha-D-[(1->4)-alpha-D-Glucosyl](n-1)-alpha-D-glucopyranoside <=> alpha,alpha-Trehalose. 1-alpha-D-[(1->4)-alpha-D-Glucosyl](n-1)-alpha-D-glucopyranoside + H2O <=> alpha,alpha-Trehalose + Maltodextrin (R11256, EC 3.2.1.141). Catalysed by maltooligosyltrehalose trehalohydrolase: treZ (SCMC78_12040).

[Siroheme biosynthesis, glutamyl-tRNA => siroheme (module M00846, partly present)]
(1) L-Glutamyl-tRNA(Glu) <=> (S)-4-Amino-5-oxopentanoate. Reaction R04109.
(2) (S)-4-Amino-5-oxopentanoate <=> 5-Aminolevulinate. Reaction R02272.
(3) 5-Aminolevulinate <=> Porphobilinogen. Reaction R00036 (hemB), as in step 4 of module M00121.
(4) Porphobilinogen <=> Hydroxymethylbilane. Reaction R00084 (hemC_1, hemC_2), as in step 5 of module M00121.
(5) Hydroxymethylbilane <=> Uroporphyrinogen III. Reaction R03165.
(6) Uroporphyrinogen III <=> Precorrin 2. 2 S-Adenosyl-L-methionine + Uroporphyrinogen III <=> 2 S-Adenosyl-L-homocysteine + Precorrin 2 (R03194, EC 2.1.1.107). Catalysed by uroporphyrin-III C-methyltransferase / precorrin-2 dehydrogenase / sirohydrochlorin ferrochelatase: cobA (SCMC78_63570).
(7) Precorrin 2 <=> Sirohydrochlorin. Precorrin 2 + NAD+ <=> Sirohydrochlorin + NADH + H+ (R03947, EC 1.3.1.76). Catalysed by uroporphyrin-III C-methyltransferase / precorrin-2 dehydrogenase / sirohydrochlorin ferrochelatase: cobA.
(8) Sirohydrochlorin <=> Siroheme. Siroheme + 2 H+ <=> Fe2+ + Sirohydrochlorin (R02864, EC 4.99.1.4). Catalysed by uroporphyrin-III C-methyltransferase / precorrin-2 dehydrogenase / sirohydrochlorin ferrochelatase: cobA.

[Glyoxylate cycle (module M00012, partly present)]
(1) Acetyl-CoA + Oxaloacetate <=> Citrate. Reaction R00351.
(2) Citrate <=> cis-Aconitate. Citrate <=> cis-Aconitate + H2O (R01325, EC 4.2.1.3). Catalysed by aconitate hydratase A / 2-methylisocitrate dehydratase: acnA (SCMC78_12980).
(3) cis-Aconitate <=> Isocitrate. Isocitrate <=> cis-Aconitate + H2O (R01900, EC 4.2.1.3). Catalysed by aconitate hydratase A / 2-methylisocitrate dehydratase: acnA.
(4) Isocitrate <=> Glyoxylate. Reaction R00479.
(5) Acetyl-CoA + Glyoxylate <=> (S)-Malate. (S)-Malate + CoA <=> Acetyl-CoA + H2O + Glyoxylate (R00472, EC 2.3.3.9). Catalysed by malate synthase: aceB (SCMC78_10390).
(6) (S)-Malate <=> Oxaloacetate. (S)-Malate + NAD+ <=> Oxaloacetate + NADH + H+ (R00342, EC 1.1.1.37). Catalysed by malate dehydrogenase: SCMC78_25370.

[Phenylalanine biosynthesis, chorismate => phenylpyruvate => phenylalanine (module M00024, partly present)]
(1) Chorismate <=> Prephenate (R01715, EC 5.4.99.5). Catalysed by chorismate mutase: aroH (SCMC78_60160).
(2) Prephenate <=> Phenylpyruvate. Prephenate <=> Phenylpyruvate + H2O + CO2 (R01373, EC 4.2.1.51). Catalysed by prephenate dehydratase: pheA (SCMC78_35610).
(3) Phenylpyruvate <=> L-Phenylalanine. L-Phenylalanine + 2-Oxoglutarate <=> Phenylpyruvate + L-Glutamate (R00694, EC 2.6.1.1). Catalysed by aspartate aminotransferase: SCMC78_27010.

[Pantothenate biosynthesis, valine/L-aspartate => pantothenate (module M00119, partly present)]
(1) L-Valine <=> 3-Methyl-2-oxobutanoic acid. Reaction R01214 (SCMC78_17740), as in step 5 of module M00019.
(2) 3-Methyl-2-oxobutanoic acid <=> 2-Dehydropantoate. 5,10-Methylenetetrahydrofolate + 3-Methyl-2-oxobutanoic acid + H2O <=> Tetrahydrofolate + 2-Dehydropantoate (R01226, EC 2.1.2.11). Catalysed by 3-methyl-2-oxobutanoate hydroxymethyltransferase: panB (SCMC78_54880).
(3) 2-Dehydropantoate <=> (R)-Pantoate. Reaction R02472.
(4) New starting compound: L-Aspartate <=> beta-Alanine. Reaction R00489.
(5) (R)-Pantoate + beta-Alanine <=> Pantothenate. ATP + (R)-Pantoate + beta-Alanine <=> AMP + Diphosphate + Pantothenate (R02473, EC 6.3.2.1). Catalysed by pantoate--beta-alanine ligase: panC (SCMC78_41320).

[Ergothioneine biosynthesis, bacteria, histidine => ergothioneine (module M01062, partly present)]
(1) L-Glutamate + L-Cysteine => gamma-L-Glutamyl-L-cysteine. ATP + L-Glutamate + L-Cysteine <=> ADP + Orthophosphate + gamma-L-Glutamyl-L-cysteine (R00894, EC 6.3.2.2). Catalysed by glutamate---cysteine ligase: egtA (SCMC78_04150).
(2) New starting compound: L-Histidine => Hercynine. L-Histidine + 3 S-Adenosyl-L-methionine + H+ <=> Hercynine + 3 S-Adenosyl-L-homocysteine (R01169, EC 2.1.1.44). Catalysed by L-histidine Nalpha-methyltransferase: egtD (SCMC78_04180).
(3) gamma-L-Glutamyl-L-cysteine + Hercynine => gamma-L-Glutamyl-S-(hercyn-2-yl)-L-cysteine S-oxide. Hercynine + gamma-L-Glutamyl-L-cysteine + Oxygen <=> gamma-L-Glutamyl-S-(hercyn-2-yl)-L-cysteine S-oxide + H2O (R11013, EC 1.14.99.50). Catalysed by gamma-glutamyl hercynylcysteine S-oxide synthase: egtB (SCMC78_04160).
(4) gamma-L-Glutamyl-S-(hercyn-2-yl)-L-cysteine S-oxide => S-(Hercyn-2-yl)-L-cysteine S-oxide. gamma-L-Glutamyl-S-(hercyn-2-yl)-L-cysteine S-oxide + H2O <=> S-(Hercyn-2-yl)-L-cysteine S-oxide + L-Glutamate (R11021, EC 3.5.1.118). Catalysed by gamma-glutamyl hercynylcysteine S-oxide hydrolase: egtC (SCMC78_04170).
(5) S-(Hercyn-2-yl)-L-cysteine S-oxide => Ergothioneine. Reaction R11023.

[Further reactions]
OPC8-CoA <=> trans-2-Enoyl-OPC8-CoA. OPC8-CoA + FAD <=> trans-2-Enoyl-OPC8-CoA + FADH2 (R07888, EC 1.3.3.6). Catalysed by acyl-CoA oxidase: SCMC78_68180.
3-Oxo-OPC8-CoA <=> OPC6-CoA. OPC6-CoA + Acetyl-CoA <=> CoA + 3-Oxo-OPC8-CoA (R07891, EC 2.3.1.16). Catalysed by acetyl-CoA acyltransferase: SCMC78_57540.
OPC6-CoA <=> trans-2-Enoyl-OPC6-CoA. OPC6-CoA + FAD <=> trans-2-Enoyl-OPC6-CoA + FADH2 (R07892, EC 1.3.3.6). Catalysed by acyl-CoA oxidase: SCMC78_68180.
3-Oxo-OPC6-CoA <=> OPC4-CoA. OPC4-CoA + Acetyl-CoA <=> CoA + 3-Oxo-OPC6-CoA (R07895, EC 2.3.1.16). Catalysed by acetyl-CoA acyltransferase: SCMC78_57540.
OPC4-CoA <=> trans-2-Enoyl-OPC4-CoA. OPC4-CoA + FAD <=> trans-2-Enoyl-OPC4-CoA + FADH2 (R07896, EC 1.3.3.6). Catalysed by acyl-CoA oxidase: SCMC78_68180.
3-Oxo-OPC4-CoA <=> (+)-7-Isojasmonic acid CoA. (+)-7-Isojasmonic acid CoA + Acetyl-CoA <=> CoA + 3-Oxo-OPC4-CoA (R07899, EC 2.3.1.16). Catalysed by acetyl-CoA acyltransferase: SCMC78_57540.
Acetyl-CoA <=> Acetoacetyl-CoA. 2 Acetyl-CoA <=> CoA + Acetoacetyl-CoA (R00238, EC 2.3.1.16, 2.3.1.9). Catalysed by acetyl-CoA C-acetyltransferase: SCMC78_06990, SCMC78_11530; acetyl-CoA acyltransferase: SCMC78_57540.
2-Phosphoglycolate <=> Glycolate. 2-Phosphoglycolate + H2O <=> Glycolate + Orthophosphate (R01334, EC 3.1.3.18). Catalysed by phosphoglycolate phosphatase: SCMC78_29940.
Glycine <=> L-Serine. 5,10-Methylenetetrahydrofolate + Glycine + H2O <=> Tetrahydrofolate + L-Serine (R00945, EC 2.1.2.1). Catalysed by glycine hydroxymethyltransferase: SCMC78_19810.
Glycine <=> Ammonia. Glycine + Tetrahydrofolate + NAD+ <=> 5,10-Methylenetetrahydrofolate + Ammonia + CO2 + NADH + H+ (R01221, EC 1.4.1.27). Catalysed by glycine cleavage system P protein (glycine dehydrogenase): gcvP (SCMC78_65270); dihydrolipoyl dehydrogenase: lpdA_1 (SCMC78_11960), lpdA_2 (SCMC78_55690); glycine cleavage system T protein (aminomethyltransferase): gcvT (SCMC78_18400); glycine cleavage system H protein: gcvH (SCMC78_18410).
1,7-Diphospho-1-epi-valienol <=> NDP-1-epi-valienol 7-phosphate. 1,7-Diphospho-1-epi-valienol + Nucleoside triphosphate <=> NDP-1-epi-valienol 7-phosphate + Diphosphate (R11246, EC 2.7.7.91). Catalysed by valienol-1-phosphate guanylyltransferase: glgC (SCMC78_23100).
2,5-Diamino-6-(5-phospho-D-ribosylamino)pyrimidin-4(3H)-one <=> 5-Amino-6-(5'-phosphoribosylamino)uracil. 2,5-Diamino-6-(5-phospho-D-ribosylamino)pyrimidin-4(3H)-one + H2O <=> 5-Amino-6-(5'-phosphoribosylamino)uracil + Ammonia (R03459, EC 3.5.4.26). Catalysed by diaminohydroxyphosphoribosylaminopyrimidine deaminase / 5-amino-6-(5-phosphoribosylamino)uracil reductase: ribD (SCMC78_64550).
5-Amino-6-(5'-phosphoribosylamino)uracil <=> 5-Amino-6-(5'-phospho-D-ribitylamino)uracil. 5-Amino-6-(5'-phospho-D-ribitylamino)uracil + NADP+ <=> 5-Amino-6-(5'-phosphoribosylamino)uracil + NADPH + H+ (R03458, EC 1.1.1.193). Catalysed by diaminohydroxyphosphoribosylaminopyrimidine deaminase / 5-amino-6-(5-phosphoribosylamino)uracil reductase: ribD.
5-Amino-6-(1-D-ribitylamino)uracil + L-3,4-Dihydroxybutan-2-one 4-phosphate <=> 6,7-Dimethyl-8-(D-ribityl)lumazine. 5-Amino-6-(1-D-ribitylamino)uracil + L-3,4-Dihydroxybutan-2-one 4-phosphate <=> 6,7-Dimethyl-8-(D-ribityl)lumazine + 2 H2O + Orthophosphate (R04457, EC 2.5.1.78). Catalysed by 6,7-dimethyl-8-ribityllumazine synthase: ribH (SCMC78_64590).
D-Mannose 6-phosphate <=> D-Mannose 1-phosphate (R01818, EC 5.4.2.8). Catalysed by mannose-1-phosphate guanylyltransferase / phosphomannomutase: SCMC78_65170.
D-Mannose 1-phosphate <=> GDP-mannose. GTP + D-Mannose 1-phosphate <=> Diphosphate + GDP-mannose (R00885, EC 2.7.7.13). Catalysed by mannose-1-phosphate guanylyltransferase / phosphomannomutase: SCMC78_65170.
Glycine <=> 5-Aminolevulinate. Succinyl-CoA + Glycine <=> 5-Aminolevulinate + CoA + CO2 (R00830, EC 2.3.1.37). Catalysed by 5-aminolevulinate synthase: hemA (SCMC78_36570).
Anthraniloyl-CoA <=> 2-Methylquinolin-4-ol. Anthraniloyl-CoA + 2 Malonyl-CoA <=> 2-Methylquinolin-4-ol + 3 CO2 + 3 CoA (R12049, EC 2.3.1.-). Catalysed by acyl carrier protein: SCMC78_46350, SCMC78_53240.
Indoleglycerol phosphate <=> Indole. Indoleglycerol phosphate <=> Indole + D-Glyceraldehyde 3-phosphate (R02340, EC 4.2.1.20). Catalysed by tryptophan synthase alpha chain: trpA_1 (SCMC78_09910), trpA_2 (SCMC78_57320).
L-Methionine <=> S-Adenosyl-L-methionine. Orthophosphate + Diphosphate + S-Adenosyl-L-methionine <=> ATP + L-Methionine + H2O (R00177, EC 2.5.1.6). Catalysed by S-adenosylmethionine synthetase: metK_1 (SCMC78_30170), metK_2 (SCMC78_64350).
3,4-Dihydro-7-hydroxy-2-methylene-3-oxo-2H-1,4-benzoxazine-5-carboxylate <=> 3,4-Dihydro-7-methoxy-2-methylene-3-oxo-2H-1,4-benzoxazine-5-carboxylic acid (R11364, EC 2.1.1.-). Catalysed by O-methyltransferase: SCMC78_32370.
Chorismate <=> Anthranilate. Chorismate + Ammonia <=> Anthranilate + Pyruvate + H2O (R00985, EC 4.1.3.27). Catalysed by anthranilate synthase component I: SCMC78_57250.
Chorismate <=> Anthranilate. Chorismate + L-Glutamine <=> Anthranilate + Pyruvate + L-Glutamate (R00986, EC 4.1.3.27). Catalysed by anthranilate synthase component I: SCMC78_57250.
